Inorganic Ion Transport and Metabolism in Dialister micraerophilus DSM 19965
Subsystem of EMBL GEMs Dialister micraerophilus DSM 19965, a genome-scale metabolic model of Dialister micraerophilus DSM 19965. It holds 13 reactions and 8 genes.
The model file names no subsystems; reactions are grouped by the subsystem or pathway that their identifiers have in BiGG, VMH, KEGG or MetaCyc, so a group may be only a fragment of its pathway.

1. Cadmium (+2) transport in via permease (no H+)
   Cadmium [periplasm] → Cadmium [cytosol]

2. Chloride transport out via proton antiport (2:1) (periplasm)
   H+ [cytosol] + 2 Chloride [periplasm] → 2 Chloride [cytosol] + H+ [periplasm]
   Genes: WP_050784967.1

3. Iron (II) transport via ABC system (periplasm)
   ATP [cytosol] + H2O [cytosol] + Fe2+ [periplasm] → ADP [cytosol] + Fe2+ [cytosol] + H+ [cytosol] + Phosphate [cytosol]
   Genes: WP_035062498.1 or WP_035062590.1

4. Hydrogen sulfide oxidation
   Hydrogen sulfide + 2 O2 → 2 H+ + Sulfate  (cytosol)

5. Potassium transport in via proton symport (periplasm)
   H+ [periplasm] + Potassium [periplasm] → H+ [cytosol] + Potassium [cytosol]
   Genes: WP_007555994.1

6. Magnesium (Mg+2) ABC transporter (ubtake, periplasm), EC 3.6.3.2
   ATP [cytosol] + H2O [cytosol] + Magnesium [periplasm] → ADP [cytosol] + H+ [cytosol] + Magnesium [cytosol] + Phosphate [cytosol]
   Genes: WP_007556068.1

7. Sodium proton antiporter (H:NA is 2) (periplasm)
   Sodium [cytosol] + 2 H+ [periplasm] → 2 H+ [cytosol] + Sodium [periplasm]
   Genes: WP_007555977.1

8. Ammonia reversible transport (periplasm)
   Ammonium [periplasm] ⇌ Ammonium [cytosol]
   Genes: none (spontaneous)

9. Phosphate reversible transport via symport (periplasm)
   H+ [periplasm] + Phosphate [periplasm] ⇌ H+ [cytosol] + Phosphate [cytosol]
   Genes: WP_007555290.1

10. Nickle (Ni+2) transport out via proton antiport (periplasm)
   Nickel [cytosol] + H+ [periplasm] → H+ [cytosol] + Nickel [periplasm]

11. Nickel transport via ABC system (uptake, periplasm), EC 3.6.3.24
   ATP [cytosol] + H2O [cytosol] + Nickel [periplasm] → ADP [cytosol] + H+ [cytosol] + Nickel [cytosol] + Phosphate [cytosol]
   Genes: WP_007556068.1

12. Zinc (Zn+2) ABC transporter, efflux (periplasm), EC 3.6.3.5
   ATP [cytosol] + H2O [cytosol] + Zinc [cytosol] → ADP [cytosol] + H+ [cytosol] + Phosphate [cytosol] + Zinc [periplasm]
   Genes: WP_007555356.1

13. Zinc transport in via permease (no H+)
   Zinc [periplasm] → Zinc [cytosol]